AGORA2 Enterococcus faecium E3346, a genome-scale metabolic model of Enterococcus faecium E3346: subsystems with one or two reactions

Benzoate degradation
1. 4-oxalocrotonate tautomerase, EC 5.3.2.6
   2-Hydroxymuconate <=> 4-Oxalocrotonate  (cytosol)
   Genes: OKQ_RS15620
2. 4-carboxymuconolactone decarboxylase, EC 4.1.1.44
   2-Carboxy-2,5-dihydro-5-oxofuran-2-acetate + H+ => 5-Oxo-4,5-dihydrofuran-2-acetate + CO2  (cytosol)
   Genes: OKQ_RS09555

Butanoate metabolism
1. acetolactate decarboxylase, EC 4.1.1.5
   (S)-2-Acetolactate + H+ => (R)-Acetoin + CO2  (cytosol)
   Genes: OKQ_RS09700
2. acetoin dehydrogenase complex, EC 2.3.1.190
   (R)-Acetoin + CoA + NAD+ <=> Acetaldehyde + Acetyl-CoA + H+ + NADH  (cytosol)

Fatty acid oxidation
1. Acetyl Coenzyme A Acp Transacylase, EC 2.3.1.38
   acyl carrier protein + Acetyl-CoA <=> Acetyl-ACP + CoA  (cytosol)
   Genes: OKQ_RS15510 and OKQ_RS15530
2. Malonyl Coenzyme A-Acp Transacylase, EC 2.3.1.85
   acyl carrier protein + Malonyl-CoA <=> CoA + Malonyl-[acyl-carrier protein]  (cytosol)
   Genes: OKQ_RS15520 or OKQ_RS13820

Biotin metabolism
1. biotin-carboxyl-carrier-protein:carbon-dioxide ligase (ADP-forming)
   Holocarboxylase (biotin covalent bound to Lys residue of apoC) + ATP + Bicarbonate => ADP + Carboxybiotin-carboxyl-carrier protein + H+ + phosphate  (cytosol)
   Genes: OKQ_RS15545 and OKQ_RS17130 and unknown gene and OKQ_RS15535

Heme synthesis
1. Coproporphyrinogen Oxidase (O2 Required), EC 1.3.3.3
   Coproporphyrinogen III + 2 H+ + O2 => 2 CO2 + 2 H2O + Protoporphyrinogen IX  (cytosol)
   Genes: OKQ_RS09190

Nucleotide sugar metabolism
1. Glucose-1-Phosphate Thymidylyltransferase, EC 2.7.7.24
   dTTP + D-Glucose 1-phosphate + H+ => dTDP-glucose(2-) + Diphosphate  (cytosol)
   Genes: OKQ_RS15225
2. DTDPglucose 4, 6-Dehydratase, EC 4.2.1.46
   dTDP-glucose(2-) => dTDP-4-dehydro-6-deoxy-alpha-D-glucose(2-) + H2O  (cytosol)
   Genes: OKQ_RS15295 or OKQ_RS15235

Urea cycle
1. L-Glutamate 5-Semialdehyde Dehydratase (Spontaneous)
   L-Glutamate 5-semialdehyde => 1-Pyrroline-5-carboxylate + H2O + H+  (cytosol)
2. ornithine carbamoyltransferase, EC 2.1.3.3
   Carbamoyl phosphate + Ornithine <=> L-citrulline + H+ + phosphate  (cytosol)
   Genes: 1138925.3.670_21.peg

Heparan sulfate degradation
1. B-galactosidase (Lactulose)
   H2O + Lactulose => D-Fructose + D-Galactose  (cytosol)
   Genes: 1138925.3.574_14.peg or 1138925.3.575_13.peg

tRNA Charging
1. Glutamyl-tRNA synthetase, EC 6.1.1.17
   ATP + L-glutamate + tRNA (Glu) => AMP + L-Glutamyl-tRNA(Glu) + Diphosphate  (cytosol)
   Genes: OKQ_RS17465

Miscellaneous
1. Carboxylic Acid Dissociation, EC 4.2.1.1
   CO2 + H2O <=> H+ + Bicarbonate  (cytosol)

Selenoamino acid metabolism
1. Cystathionine Gamma-Lyase, EC 4.4.1.1
   H2O + selenomethionine <=> 2-Oxobutanoate + Methaneselenol + Ammonium  (cytosol)
   Genes: 1138925.3.1213.peg

Biosynthesis of siderophore group nonribosomal peptides
1. isochorismatase, EC 3.3.2.1
   H2O + Isochorismate => 2,3-Dihydro-2,3-dihydroxybenzoate + Pyruvate  (cytosol)
   Genes: OKQ_RS11830

Others
1. Malonate decarboxylase, EC 4.1.1.89
   Malonate + H+ => Acetate + CO2  (cytosol)
   Genes: OKQ_RS13825 and OKQ_RS13835 and unknown genes and OKQ_RS13840 and OKQ_RS13830
2. Peptide-methionine thioredoxin-disulfide S-oxidoreductase
   H2O + Peptide-L-methionine + Oxidized thioredoxin <=> Peptide-L-methionine (R)-S-oxide + Reduced thioredoxin  (cytosol)
   Genes: OKQ_RS13010

Aminophosphonate metabolism
1. phosphonoacetaldehyde hydrolase, EC 3.11.1.1
   H2O + Phosphonoacetaldehyde => Acetaldehyde + phosphate  (cytosol)
   Genes: OKQ_RS09370

Oxidative phosphorylation
1. Inorganic Diphosphatase, EC 3.6.1.1
   H2O + Diphosphate => H+ + 2 phosphate  (cytosol)
   Genes: OKQ_RS06710

Lipoate metabolism
1. RE1944, EC 2.3.1.65
   ATP + Lipoate <=> lipoyl-AMP(1-) + Diphosphate  (cytosol)
   Genes: OKQ_RS14850

Lipopolysaccharide biosynthesis
1. dTDP-4-dehydrorhamnose reductase, reversible, EC 1.1.1.133
   dTDP-4-dehydro-6-deoxy-L-mannose(2-) + H+ + NADPH <=> dTDP-L-rhamnose + NADP+  (cytosol)
   Genes: OKQ_RS15240

Sulfur metabolism
1. Thioredoxin reductase (EC 1.8.1.9)
   H+ + NADPH + Oxidized thioredoxin <=> NADP+ + Reduced thioredoxin  (cytosol)
   Genes: OKQ_RS15740 or OKQ_RS10190

Unassigned
1. ATP:(R)-Glycerate 3-Phosphotransferase Ec:2.7.1.31
   ATP + D-glycerate => 3-Phospho-D-glycerate + ADP + H+  (cytosol)
   Genes: OKQ_RS08860 or OKQ_RS11210